One subsystem of Path2Models BMID000000142653, a genome-scale metabolic model of Mycobacterium tuberculosis H37Rv: 19 reactions and 18 genes.
The model assigns no subsystems; reactions are grouped by the KEGG pathway of their KEGG reaction, so a group may be only a fragment of its pathway. Arrows are two-way because the pipeline did not curate directions.

1. D-fructose-1,6-bisphosphate D-glyceraldehyde-3-phosphate-lyase (glycerone-phosphate-forming), EC 4.1.2.13
   D-fructofuranose 1,6-bisphosphate(4-) <=> D-glyceraldehyde 3-phosphate + glycerone phosphate  (intracellular)
   Genes: RVBD_0363c

2. 2-deoxy-D-ribose-5-phosphate acetaldehyde-lyase (D-glyceraldehyde-3-phosphate-forming), EC 4.1.2.4
   D-glyceraldehyde 3-phosphate + acetaldehyde <=> 2-deoxy-D-ribofuranose 5-phosphate(2-)  (intracellular)
   Genes: RVBD_0478

3. R02750, EC 2.7.1.15
   H(+) + 2-deoxy-D-ribofuranose 5-phosphate(2-) + ADP <=> ATP + Deoxyribose  (intracellular)
   Genes: RVBD_2436

4. Sedoheptulose-7-phosphate:D-glyceraldehyde-3-phosphate glycolaldehyde transferase, EC 2.2.1.1
   sedoheptulose 7-phosphate(2-) + D-glyceraldehyde 3-phosphate <=> D-xylulose 5-phosphate(2-) + D-ribose 5-phosphate  (intracellular)
   Genes: RVBD_1449c

5. ATP:D-ribose-5-phosphate diphosphotransferase, EC 2.7.6.1
   H(+) + AMP + 5-phosphoribosyl diphosphate <=> ATP + D-ribose 5-phosphate  (intracellular)
   Genes: RVBD_1017c

6. ATP:D-ribose 5-phosphotransferase, EC 2.7.1.15
   H(+) + ADP + D-ribose 5-phosphate <=> ATP + beta-D-ribose  (intracellular)
   Genes: RVBD_2436

7. D-ribose-5-phosphate aldose-ketose-isomerase, EC 5.3.1.20, 5.3.1.6
   D-ribulose 5-phosphate(2-) <=> D-ribose 5-phosphate  (intracellular)
   Genes: RVBD_2465c

8. D-Ribose 1,5-phosphomutase, EC 5.4.2.2, 5.4.2.7
   alpha-D-ribose 1-phosphate(2-) <=> D-ribose 5-phosphate  (intracellular)
   Genes: RVBD_3068c

9. D-Ribulose-5-phosphate 3-epimerase, EC 5.1.3.1
   D-xylulose 5-phosphate(2-) <=> D-ribulose 5-phosphate(2-)  (intracellular)
   Genes: RVBD_1408

10. 6-phospho-D-gluconate:NADP+ 2-oxidoreductase (decarboxylating), EC 1.1.1.-, 1.1.1.44
   CO(2) + D-ribulose 5-phosphate(2-) + NADPH <=> 6-phosphonatooxy-D-gluconate + NADP(+)  (intracellular)
   Genes: RVBD_1122 or RVBD_1844c

11. 6-Phospho-D-glucono-1,5-lactone lactonohydrolase, EC 3.1.1.31
   H2O + 6-O-phosphono-D-glucono-1,5-lactone <=> H(+) + 6-phosphonatooxy-D-gluconate  (intracellular)
   Genes: RVBD_1445c

12. D-glucose-6-phosphate:NADP+ 1-oxidoreductase, EC 1.1.1.49
   H(+) + 6-O-phosphono-D-glucono-1,5-lactone + NADPH <=> NADP(+) + beta-D-glucose 6-phosphate(2-)  (intracellular)
   Genes: RVBD_1121 or RVBD_1447c

13. alpha-D-Glucose 6-phosphate ketol-isomerase, EC 5.1.3.15, 5.3.1.9
   alpha-D-glucose 6-phosphate(2-) <=> beta-D-glucose 6-phosphate(2-)  (intracellular)
   Genes: RVBD_0946c

14. D-Fructose 6-phosphate:D-glyceraldehyde-3-phosphate glycolaldehyde transferase, EC 2.2.1.1
   D-xylulose 5-phosphate(2-) + D-erythrose 4-phosphate(2-) <=> D-glyceraldehyde 3-phosphate + beta-D-fructofuranose 6-phosphate(2-)  (intracellular)
   Genes: RVBD_1449c

15. sedoheptulose-7-phosphate:D-glyceraldehyde-3-phosphate glyceronetransferase, EC 2.2.1.2
   D-erythrose 4-phosphate(2-) + beta-D-fructofuranose 6-phosphate(2-) <=> sedoheptulose 7-phosphate(2-) + D-glyceraldehyde 3-phosphate  (intracellular)
   Genes: RVBD_1448c

16. ATP:D-fructose-6-phosphate 1-phosphotransferase, EC 2.7.1.11
   H(+) + D-fructofuranose 1,6-bisphosphate(4-) + ADP <=> ATP + beta-D-fructofuranose 6-phosphate(2-)  (intracellular)
   Genes: RVBD_2029c or RVBD_3010c or RVBD_1099c

17. D-Fructose-1,6-bisphosphate 1-phosphohydrolase, EC 3.1.3.11
   H2O + D-fructofuranose 1,6-bisphosphate(4-) <=> beta-D-fructofuranose 6-phosphate(2-) + phosphate  (intracellular)
   Genes: RVBD_1099c or RVBD_2029c or RVBD_3010c

18. alpha-D-Glucose 6-phosphate ketol-isomerase, EC 5.3.1.9
   beta-D-fructofuranose 6-phosphate(2-) <=> alpha-D-glucose 6-phosphate(2-)  (intracellular)
   Genes: RVBD_0946c

19. ADP:D-fructose-6-phosphate 1-phosphotransferase, EC 2.7.1.146
   H(+) + AMP + D-fructofuranose 1,6-bisphosphate(4-) <=> ADP + beta-D-fructofuranose 6-phosphate(2-)  (intracellular)
   Genes: RVBD_1099c or RVBD_2029c or RVBD_3010c

Genes: RVBD_0363c, RVBD_2029c, RVBD_3010c, RVBD_1099c, RVBD_0946c, RVBD_2436, RVBD_0478, RVBD_1017c, RVBD_1449c, RVBD_2465c, RVBD_1408, RVBD_1122, RVBD_1844c, RVBD_1445c, RVBD_1121, RVBD_1447c, RVBD_1448c, RVBD_3068c

Subsystem: Pentose phosphate pathway